One subsystem of AGORA2 Ureaplasma urealyticum 2608, a genome-scale metabolic model of Ureaplasma urealyticum 2608, version 2.01: 3 reactions and 2 genes.

1. GTP diphosphokinase, EC 2.7.6.5
   ATP + GTP => AMP + Guanosine 3-diphosphate 5-triphosphate + proton  (cytosol)
   Genes: US3_RS0100795
   MetaNetX MNXR69192

2. Riboflavin Kinase, EC 2.7.1.26
   ATP + Riboflavin => ADP + FMN + proton  (cytosol)
   Genes: 1161915.3.67_17_19.peg
   KEGG R00549; MetaNetX MNXR103429

3. FMN Adenylyltransferase, EC 2.7.7.2
   ATP + FMN + proton => Flavin adenine dinucleotide oxidized + Diphosphate  (cytosol)
   Genes: 1161915.3.67_17_19.peg
   Rhea 17240; KEGG R00161; MetaNetX MNXR95501

Subsystem: Vitamin B2 metabolism